# Pyrimidine Deoxyribonucleosides Degradation (SMP0501412)

Organism: Parabacteroides merdae ATCC 43184
Category: Metabolite Pathway / Metabolic
Propagated by homology from SMP0002075

## Summary
The degradation of deoxycytidine starts with deoxycytidine being introduced into the cytosol through either a nupG or nupC symporter. Once inside, it can can be degrade through water,a hydrogen ion and a deoxycytidien deaminsa resultin in the release of a ammonium and a a deoxyuridine. The deoxyuridine is then degraded through a uracil phosphorylase resulting in the release of a deoxyribose 1-phosphate and a uracil. The degradation of thymidine starts with thymidine being introduced into the cytosol through either a nupG or nupC symporter. Thymidine is then degrades through a phosphorylase resulting in the release of a thymine and a deoxyribose 1-phosphate.